One subsystem of Enterococcus_faecalis (ChildrenGutMicrobialGEMs), a genome-scale metabolic model of Enterococcus faecalis: 7 reactions.

1. D-mannonate hydro-lyase, EC 4.2.1.8
   D-Mannonate => H2O + 2-keto-3-deoxygluconate  (cytosol)

2. ATP:L-rhamnulose 1-phosphotransferase, EC 2.7.1.5
   ATP + L-Lyxulose <=> ADP + L-Xylulose 1-phosphate  (cytosol)

3. L-ribulose-5-phosphate 4-epimerase, EC 5.1.3.4
   L-ribulose-5-phosphate <=> D-Xylulose5-phosphate  (cytosol)

4. ATP:D-xylulose 5-phosphotransferase, EC 2.7.1.17
   ATP + D-Lyxulose <=> ADP + D-Xylulose5-phosphate  (cytosol)

5. L-Arabitol:NADP+ 1-oxidoreductase, EC 1.1.1.21
   NADP + L-Lyxitol <=> H+ + NADPH + L-Arabinose  (cytosol)

6. D-Xylose ketol-isomerase, EC 5.3.1.5
   Xylose <=> D-Lyxulose  (cytosol)

7. UTP:alpha-D-glucose-1-phosphate uridylyltransferase, EC 2.7.7.9
   Glucose-1-phosphate + UTP <=> PPi + UDP-glucose  (cytosol)

Subsystem: Pentose and glucuronate interconversions